One subsystem of KBase model GCF_000055785.1, a genome-scale metabolic model of Chromohalobacter israelensis DSM 3043: 4 reactions and 7 genes.
The model file names no subsystems; reactions are grouped by the subsystem or pathway that their identifiers have in BiGG, VMH, KEGG or MetaCyc, so a group may be only a fragment of its pathway.

- H2O + H+ + 2-Phenylacetamide <=> NH3 + PACT in the cytosol. 2-phenylacetamide amidohydrolase (EC 3.5.1.4), encoded by CSAL_RS09910 and CSAL_RS08050 and CSAL_RS14385.
- NAD + 4 H+ + (3S)-3-Hydroxyadipyl-CoA <=> NADH + 3-Oxoadipyl-CoA in the cytosol. (S)-3-hydroxyacyl-CoA:NAD+ oxidoreductase (EC 1.1.1.157, 1.1.1.35), encoded by CSAL_RS16075 and fadB [CSAL_RS12120].
- 2-Oxoglutarate + L-Phenylalanine <=> L-Glutamate + Phenylpyruvate in the cytosol. L-Phenylalanine:2-oxoglutarate aminotransferase (EC 2.6.1.1, 2.6.1.5, 2.6.1.57), encoded by hisC [CSAL_RS02615].
- O2 + Phenylpyruvate => CO2 + 2-Hydroxyphenylacetate in the cytosol. Phenylpyruvate:oxygen oxidoreductase (hydroxylating,decarboxylating) (EC 1.13.11.27), encoded by CSAL_RS01465.

Subsystem: Phenylalanine metabolism